One subsystem of Path2Models BMID000000140523, a genome-scale metabolic model of Corynebacterium diphtheriae (strain ATCC 27012 / C7 (beta)): 12 reactions and 11 genes.
The model assigns no subsystems; reactions are grouped by the KEGG pathway of their KEGG reaction, so a group may be only a fragment of its pathway. Arrows are two-way because the pipeline did not curate directions.

- H(+) + ATP + flavin mononucleotide ⇌ diphosphate(3-) + FAD in the intracellular. ATP:FMN adenylyltransferase (EC 2.7.7.2), encoded by CDC7B_1473 or MetaCyc_GHGE_1514_MONOMER.
- 3 H2O + GTP ⇌ 2 H(+) + diphosphate(3-) + formate + 2,5-diamino-4-hydroxy-6-(5-phosphonatoribosylamino)pyrimidine(3-) in the intracellular. GTP 7,8-8,9-dihydrolase (diphosphate-forming) (EC 3.5.4.25), encoded by CDC7B_1311 or MetaCyc_GHGE_1347_MONOMER.
- H(+) + H2O + 2,5-diamino-4-hydroxy-6-(5-phosphonatoribosylamino)pyrimidine(3-) ⇌ NH4(+) + 5-amino-6-(5-phospho-D-ribosylamino)uracil in the intracellular. 2,5-Diamino-6-hydroxy-4-(5-phosphoribosylamino)-pyrimidine 2-aminohydrolase (EC 3.5.4.26), encoded by CDC7B_1313 or MetaCyc_GHGE_1349_MONOMER.
- H(+) + 5-amino-6-(5-phospho-D-ribosylamino)uracil + NADPH ⇌ 5-amino-6-(5-phospho-D-ribitylamino)uracil + NADP(+) in the intracellular. 5-amino-6-(5-phosphoribitylamino)uracil:NADP+ 1'-oxidoreductase (EC 1.1.1.193), encoded by CDC7B_1313 or MetaCyc_GHGE_1349_MONOMER.
- 5-amino-6-(D-ribitylamino)uracil + phosphate ⇌ 5-amino-6-(5-phospho-D-ribitylamino)uracil + H2O in the intracellular. R07280 (EC 3.1.3.-), no gene assigned.
- 2 H(+) + flavin mononucleotide + NADPH ⇌ FMNH2 + NADP(+) in the intracellular. FMNH2:NADP+ oxidoreductase (EC 1.5.1.-, 1.5.1.29, 1.5.1.38, 1.5.1.39), encoded by CDC7B_1440.
- 2 H(+) + NADH(2-) + flavin mononucleotide ⇌ FMNH2 + NAD(+) in the intracellular. FMNH2:NAD+ oxidoreductase (EC 1.5.1.-, 1.5.1.29, 1.5.1.39, 1.5.1.41, 1.5.1.42), encoded by CDC7B_1440.
- H(+) + 1-deoxy-L-glycero-tetrulose 4-phosphate + formate ⇌ D-ribulose 5-phosphate(2-) in the intracellular. D-ribulose 5-phosphate formate-lyase (L-3,4-dihydroxybutan-2-one 4-phosphate-forming) (EC 4.1.99.12), encoded by CDC7B_1311 or MetaCyc_GHGE_1347_MONOMER.
- H(+) + flavin mononucleotide + ADP ⇌ riboflavin + ATP in the intracellular. ATP:riboflavin 5'-phosphotransferase (EC 2.7.1.26), encoded by CDC7B_1473 or MetaCyc_GHGE_1514_MONOMER.
- H(+) + riboflavin + 5-amino-6-(D-ribitylamino)uracil ⇌ H(+) + 2 6,7-dimethyl-8-(1-D-ribityl)lumazine in the intracellular. 6,7-Dimethyl-8-(1-D-ribityl)lumazine:6,7-dimethyl-8-(1-D-ribityl)lumazine 2,3-butanediyltransferase (EC 2.5.1.9), encoded by CDC7B_1312 or MetaCyc_GHGE_1348_MONOMER.
- H(+) + 6,7-dimethyl-8-(1-D-ribityl)lumazine + 2 H2O + phosphate ⇌ H(+) + 1-deoxy-L-glycero-tetrulose 4-phosphate + 5-amino-6-(D-ribitylamino)uracil in the intracellular. 5-amino-6-(D-ribitylamino)uracil butanedionetransferase (EC 2.5.1.78, 2.5.1.9), encoded by CDC7B_1310 or MetaCyc_GHGE_1346_MONOMER.
- H(+) + CDP + flavin mononucleotide ⇌ riboflavin + CTP(3-) in the intracellular. CTP:riboflavin 5'-phosphotransferase (EC 2.7.1.161), encoded by CDC7B_1473.

Genes: CDC7B_1311, MetaCyc_GHGE_1347_MONOMER, CDC7B_1473, MetaCyc_GHGE_1514_MONOMER, CDC7B_1313, MetaCyc_GHGE_1349_MONOMER, CDC7B_1310, MetaCyc_GHGE_1346_MONOMER, CDC7B_1312, MetaCyc_GHGE_1348_MONOMER, CDC7B_1440

Subsystem: Riboflavin metabolism